Porphyrin and chlorophyll metabolism in Roseburia sp. CAG:10041_57
Subsystem of 1897016.0 (lanl/friendlyNets), a genome-scale metabolic model of Roseburia sp. CAG:10041_57. It holds 33 reactions and 20 genes.
The model file names no subsystems; reactions are grouped by the subsystem or pathway that their identifiers have in BiGG, VMH, KEGG or MetaCyc, so a group may be only a fragment of its pathway.

1. ATP:cob(I)yrinic acid-a,c-diamide Cobeta-adenosyltransferase (rxn03535_c0), EC 2.5.1.17
   Cob(I)yrinate diamide + ATP + H+ → Triphosphate + Adenosyl cobyrinate diamide  (cytosol)
   Genes: OLA58280.1 or OLA60159.1

2. adenosylcobyric acid synthase (glutamine-hydrolysing) (rxn03540_c0), EC 6.3.5.10
   4 H2O + 4 ATP + 4 L-Glutamine + Adenosyl cobyrinate diamide → 4 ADP + 4 Phosphate + 4 L-Glutamate + 4 H+ + Adenosylcobyric acid  (cytosol)
   Genes: OLA62596.1

3. L-Glutamate:tRNA(Glu) ligase (AMP-forming) (rxn06937_c0), EC 6.1.1.17, 6.1.1.24
   tRNA-Glu + ATP + L-Glutamate → L-Glutamyl-tRNA-Glu + PPi + AMP + H+  (cytosol)
   Genes: OLA62461.1 or OLA62461.1

4. L-glutamate-semialdehyde: NADP+ oxidoreductase(L-glutamyl-tRNA(Glu)-forming) (rxn06591_c0), EC 1.2.1.70
   NADPH + H+ + L-Glutamyl-tRNA-Glu → NADP + L-Glutamate1-semialdehyde + tRNA-Glu  (cytosol)

5. (S)-4-Amino-5-oxopentanoate 4,5-aminomutase (rxn01629_c0), EC 5.4.3.8
   L-Glutamate1-semialdehyde → 5-Aminolevulinate  (cytosol)

6. 5-aminolevulinate hydro-lyase (adding 5-aminolevulinate and cyclizing; porphobilinogen-forming) (rxn00029_c0), EC 4.2.1.24
   2 5-Aminolevulinate → 2 H2O + H+ + Porphobilinogen  (cytosol)

7. porphobilinogen:(4-[2-carboxyethyl]-3-[carboxymethyl]pyrrol-2-yl)methyltransferase (hydrolysing) (rxn00060_c0), EC 2.5.1.61, 4.3.1.8
   4 Porphobilinogen + H2O → Hydroxymethylbilane + 4 NH3  (cytosol)

8. Hydroxymethylbilane hydro-lyase(cyclizing) (rxn02264_c0), EC 4.2.1.75
   Hydroxymethylbilane → UroporphyrinogenIII + H2O  (cytosol)

9. S-Adenosyl-L-methionine:uroporphyrin-III C-methyltransferase (rxn02287_c0), EC 2.1.1.107
   2 S-Adenosyl-L-methionine + UroporphyrinogenIII → 2 S-Adenosyl-homocysteine + H+ + Precorrin 2  (cytosol)

10. cobalt-precorrin-4 methyltransferase (rxn04048_c0), EC 2.1.1.133
   S-Adenosyl-L-methionine + Cobalt-precorrin 4 ⇌ S-Adenosyl-homocysteine + Cobalt-precorrin 5 + H+  (cytosol)
   Genes: OLA62593.1

11. S-adenosyl-L-methionine:cobalt-precorrin-5B (C1)-methyltransferase (rxn07587_c0), EC 2.1.1.195
   S-Adenosyl-L-methionine + Cobalt-precorrin 5B ⇌ Cobalt-precorrin 6 + S-Adenosyl-homocysteine + H+  (cytosol)
   Genes: OLA62594.1

12. precorrin-3B C17-methyltransferase (rxn04047_c0), EC 2.1.1.131
   Cobalt-precorrin 3 + S-Adenosyl-L-methionine ⇌ S-Adenosyl-homocysteine + Cobalt-precorrin 4  (cytosol)
   Genes: OLA62664.1

13. rxn07588 (rxn07588_c0), EC 2.1.1.-, 2.1.1.132
   Cobalt-precorrin 6B + S-Adenosyl-L-methionine ⇌ Cobalt-precorrin 7 + S-Adenosyl-homocysteine + H+  (cytosol)
   Genes: OLA62592.1

14. S-adenosyl-L-methionine:cobalt-factor-II C20-methyltransferase (rxn14270_c0), EC 2.1.1.151
   S-Adenosyl-L-methionine + Cobalt-precorrin 2 ⇌ Cobalt-factor III + S-Adenosyl-homocysteine + H+  (cytosol)
   Genes: OLA59347.1

15. cobalt-precorrin 5A acylhydrolase (rxn07586_c0), EC 3.7.1.12
   H2O + Cobalt-precorrin 5 ⇌ Acetaldehyde + Cobalt-precorrin 5B  (cytosol)
   Genes: OLA58278.1

16. S-Adenosyl-L-methionine:uroporphyrin-III C-methyltransferase (rxn02774_c0), EC 1.3.1.76
   Precorrin 2 + NAD → NADH + 2 H+ + Sirohydrochlorin  (cytosol)

17. sirohydrochlorin cobalt-lyase (rxn04045_c0), EC 4.99.1.3
   Co2+ + Sirohydrochlorin ⇌ Cobalt-precorrin 2 + 2 H+  (cytosol)
   Genes: OLA59323.1

18. S-Adenosyl-L-methionine:uroporphyrin-III C-methyltransferase (rxn02056_c0), EC 4.99.1.4
   Sirohydrochlorin + Fe2+ → 2 H+ + Siroheme  (cytosol)

19. adenosylcobyric acid:(R)-1-aminopropan-2-yl phosphate ligase (rxn04384_c0), EC 6.3.1.10
   (R)-1-Aminopropan-2-yl phosphate + Adenosylcobyric acid + ATP → Adenosyl cobinamide phosphate + ADP + Phosphate + H+  (cytosol)
   Genes: OLA62597.1

20. Adenosyl cobinamide phosphate guanyltransferase (rxn03537_c0), EC 2.7.7.62
   GTP + Adenosyl cobinamide phosphate → Adenosylcobinamide-GDP + PPi + H+  (cytosol)
   Genes: OLA62589.1

21. Adenosylcobalamin 5'-phosphate synthase (rxn03538_c0), EC 2.7.8.26
   alpha-Ribazole + Adenosylcobinamide-GDP ⇌ Calomide + H+ + GMP  (cytosol)
   Genes: OLA62588.1

22. adenosylcobyric acid:(R)-1-aminopropan-2-ol ligase (ADP-forming) (rxn05054_c0), EC 6.3.1.10
   1-Aminopropan-2-ol + ATP + Adenosylcobyric acid → ADP + Phosphate + H+ + Adenosyl cobinamide  (cytosol)
   Genes: OLA62597.1

23. Adenosyl cobinamide kinase (rxn03536_c0), EC 2.7.1.156
   Adenosyl cobinamide + ATP → ADP + H+ + Adenosyl cobinamide phosphate  (cytosol)
   Genes: OLA62589.1

24. rxn04413 (rxn04413_c0), EC 2.7.1.156
   GTP + Adenosyl cobinamide → GDP + H+ + Adenosyl cobinamide phosphate  (cytosol)
   Genes: OLA62589.1

25. L-threonine-O-3-phosphate carboxy-lyase (rxn04385_c0), EC 4.1.1.81
   L-Threonine phosphate + H+ → CO2 + (R)-1-Aminopropan-2-yl phosphate  (cytosol)
   Genes: OLA62665.1

26. precorrin-8X methylmutase (rxn04052_c0), EC 5.4.1.2, 5.4.99.60
   Cobalt-precorrin 8 + 2 H+ ⇌ Cobyrinate  (cytosol)
   Genes: OLA62595.1

27. cobyrinate:L-glutamine amido-ligase (ADP-forming) (rxn06979_c0), EC 6.3.5.11
   2 H2O + 2 ATP + 2 L-Glutamine + Cobyrinate → Cob(II)yrinate diamide + 2 ADP + 2 Phosphate + 2 L-Glutamate + 2 H+  (cytosol)
   Genes: OLA62591.1

28. ATP:cobinamide Cobeta-adenosyltransferase (rxn05029_c0), EC 2.5.1.17
   Cobinamide + ATP + H+ → Triphosphate + Adenosyl cobinamide  (cytosol)
   Genes: OLA58280.1 or OLA60159.1

29. ATP:cob(I)alamin Co-beta-adenosyltransferase (rxn01084_c0), EC 2.5.1.17
   ATP + Cbl → Calomide + Triphosphate  (cytosol)
   Genes: OLA58280.1 or OLA60159.1

30. Nicotinate-nucleotide:dimethylbenzimidazole phospho-D-ribosyltransferase (rxn02897_c0), EC 2.4.2.21
   Dimethylbenzimidazole + Nicotinate ribonucleotide ⇌ H+ + Niacin + alpha-Ribazole 5'-phosphate  (cytosol)
   Genes: OLA62590.1

31. alpha-ribazole 5-phosphate phosphatase (rxn03150_c0), EC 3.1.3.73
   alpha-Ribazole 5'-phosphate + H2O → alpha-Ribazole + Phosphate  (cytosol)
   Genes: OLA62586.1

32. precorrin-6Y:NADP+ oxidoreductase (rxn03492_c0), EC 1.3.1.54
   Precorrin 6B + NADP ⇌ Precorrin 6A + NADPH + H+  (cytosol)
   Genes: OLA58279.1

33. 7(1)-hydroxychlorophyll-a:NAD+ oxidoreductase (rxn15939_c0), EC 1.1.1.294
   NAD + 7(1)-Hydroxychlorophyll a → NADH + H+ + Chlorophyll b  (cytosol)